One subsystem of Lactobacillus paracasei strain 275_LPAR (Tjmoutinho/Lactobacillus), a genome-scale metabolic model of Lacticaseibacillus paracasei: 7 reactions and 8 genes.
The model file names no subsystems; reactions are grouped by the subsystem or pathway that their identifiers have in BiGG, VMH, KEGG or MetaCyc, so a group may be only a fragment of its pathway.

1. ATP:thiamine diphosphotransferase, EC 2.7.6.2
   ATP + Thiamin <-> AMP + TPP + H+  (cytosol)
   Genes: 1597_._27_._peg_._1248

2. ATP:thiamin-phosphate phosphotransferase, EC 2.7.4.16
   ATP + H+ + Thiamine phosphate <-> ADP + TPP  (cytosol)
   Genes: 1597_._27_._peg_._112

3. Thiamin hydrolase, EC 3.5.99.2
   H2O + Thiamin -> H+ + Toxopyrimidine + 4-Methyl-5--2-hydroxyethyl-thiazole  (cytosol)
   Genes: 1597_._27_._peg_._883 or 1597_._27_._peg_._771

4. ATP:4-amino-5-hydroxymethyl-2-methylpyrimidine 5-phosphotransferase, EC 2.7.1.49
   ATP + Toxopyrimidine <-> ADP + H+ + 4-Amino-5-phosphomethyl-2-methylpyrimidine  (cytosol)
   Genes: 1597_._27_._peg_._1736 or 1597_._27_._peg_._879

5. ATP:4-amino-2-methyl-5-phosphomethylpyrimidine phosphotransferase, EC 2.7.4.7
   ATP + H+ + 4-Amino-5-phosphomethyl-2-methylpyrimidine <-> ADP + 4-Amino-2-methyl-5-diphosphomethylpyrimidine  (cytosol)
   Genes: 1597_._27_._peg_._1736 or 1597_._27_._peg_._879

6. 2-methyl-4-amino-5-hydroxymethylpyrimidine-diphosphate:4-methyl-5-(2-phosphoethyl)-thiazole 2-methyl-4-aminopyridine-5-methenyltransferase, EC 2.5.1.3
   4-Methyl-5--2-phosphoethyl-thiazole + 4-Amino-2-methyl-5-diphosphomethylpyrimidine <-> PPi + Thiamine phosphate  (cytosol)
   Genes: 1597_._27_._peg_._880

7. ATP:4-methyl-5-(2-hydroxyethyl)-thiazole 2-phosphotransferase, EC 2.7.1.50
   ATP + 4-Methyl-5--2-hydroxyethyl-thiazole <-> ADP + H+ + 4-Methyl-5--2-phosphoethyl-thiazole  (cytosol)
   Genes: 1597_._27_._peg_._881

Subsystem: Thiamine metabolism